One subsystem of Genome-scale model of Yarrowia lipolytica W29 (yhong075-sketch/iyali26_gem), a genome-scale metabolic model of Yarrowia lipolytica: 12 reactions and 11 genes.

1. D-fructose 1-phosphate D-glyceraldehyde-3-phosphate-lyase, EC 4.1.2.13, 4.1.2.19
   D-fructose 1-phosphate <-> D-glyceraldehyde + dihydroxyacetone phosphate + 2 H+_p+1  (cytoplasm)
   Genes: COBRAProtein267

2. fructose-2,6-bisphosphate 2-phosphatase, EC 3.1.3.46
   H2O + beta-D-fructose 2,6-bisphosphate + 2 H+_p+1 -> phosphate + D-fructose 6-phosphate  (cytoplasm)
   Genes: YALI1_E20885g

3. 6-phosphofructo-2-kinase, EC 2.7.1.105
   ATP + D-fructose 6-phosphate -> 2 H+_p+1 + ADP + beta-D-fructose 2,6-bisphosphate  (cytoplasm)
   Genes: YALI1_F35542g or YALI1_D26610g

4. mannose-6-phosphate isomerase, EC 5.3.1.8
   D-mannose 6-phosphate <-> D-fructose 6-phosphate + 2 H+_p+1  (cytoplasm)
   Genes: YALI1_B23834g

5. mannitol dehydrogenase, EC 1.1.1.138
   NADP(+)_C21H28N7O17P3 + D-mannitol <-> H+_p+1 + NADPH + D-fructose  (cytoplasm)
   Genes: COBRAProtein951

6. hexokinase (D-fructose:ATP), EC 2.7.1.1, 2.7.1.4
   ATP + D-fructose -> 2 H+_p+1 + ADP + D-fructose 6-phosphate  (cytoplasm)
   Genes: COBRAProtein414

7. D-sorbitol dehydrogenase (D-fructose producing), EC 1.1.1.14
   NAD + D-glucitol -> NADH + D-fructose  (cytoplasm)
   Genes: COBRAProtein140

8. hexokinase (D-mannose:ATP), EC 2.7.1.1, 2.7.1.2, 2.7.1.4, 2.7.1.60, 2.7.1.55, 2.7.1.7
   ATP + D-mannose -> ADP + D-mannose 6-phosphate  (cytoplasm)
   Genes: COBRAProtein414

9. phosphomannomutase, EC 5.4.2.8
   D-mannose 1-phosphate <-> D-mannose 6-phosphate  (cytoplasm)
   Genes: YALI1_D16290g

10. L-sorbitol dehydrogenase (L-sorbose-producing), EC 1.1.1.289
   NAD + L-glucitol -> NADH + L-sorbose  (cytoplasm)
   Genes: COBRAProtein140

11. mannose-1-phosphate guanylyltransferase, EC 2.7.7.13
   GTP + D-mannose 1-phosphate -> 2 H+_p+1 + diphosphate + GDP-alpha-D-mannose  (cytoplasm)
   Genes: COBRAProtein485 or COBRAProtein486

12. Dihydroxyacetone kinase, EC 2.7.1.29
   ATP + Dihydroxy-Acetone -> 2 H+_p+1 + ADP + dihydroxyacetone phosphate  (cytoplasm)

Subsystem: Fructose and mannose metabolism